Glycerophospholipid metabolism in Escherichia coli 180200 (part 2 of 2)
Subsystem of AGORA2 Escherichia coli 180200, a genome-scale metabolic model of Escherichia coli 180200, version 2.01. It holds 204 reactions and 73 genes.

104. anteisoheptadecanoyl-phosphatidylserine decarboxylase, EC 4.1.1.65
   H+ + Phosphatidylserine (14-methyl-hexadecanoyl, anteiso-C17) -> CO2 + Phosphatidylethanolamine (14-methyl-hexadecanoyl, anteiso-C17)  (cytosol)
   Genes: EC180200_RS24400
   MetaNetX MNXR28690

105. isotetradecanoyl-glycerol-3-phosphate O-acyltransferase, EC 2.3.1.15
   Glycerol 3-phosphate + H+ + fa1coa,Iso-C14:0 CoA Isotetradecanoyl-CoA -> 1-isotetradecanoyl-sn-glycerol 3-phosphate (12-methyl-tridecanoyl, iso-C14) + CoA  (cytosol)
   Genes: (EC180200_RS23750 or WP_001272796.1) or (EC180200_RS18530 and EC180200_RS07820)
   MetaNetX MNXR28664

106. isotetradecanoyl-1-acylglycerol-3-phosphate O-acyltransferase, EC 2.3.1.51
   1-isotetradecanoyl-sn-glycerol 3-phosphate (12-methyl-tridecanoyl, iso-C14) + fa1coa,Iso-C14:0 CoA Isotetradecanoyl-CoA -> CoA + H+ + 1,2-diisotetradecanoyl-sn-glycerol 3-phosphate (12-methyl-tridecanoyl, iso-C14)  (cytosol)
   Genes: EC180200_RS18315 or WP_000965712.1 or WP_001162829.1
   MetaNetX MNXR28673

107. isotetradecanoyl-phosphatidate cytidylyltransferase, EC 2.7.7.41
   CTP + H+ + 1,2-diisotetradecanoyl-sn-glycerol 3-phosphate (12-methyl-tridecanoyl, iso-C14) -> CDP-1,2-diisotetradecanoylglycerol (12-methyl-tridecanoyl, iso-C14) + Diphosphate  (cytosol)
   Genes: EC180200_RS02775 or WP_000922446.1 or EC180200_RS09500
   MetaNetX MNXR80503

108. isotetradecanoyl-CDPdiacylglycerolsn-glycerol-3-phosphate 3-phosphatidyltransferase, EC 2.7.8.5
   CDP-1,2-diisotetradecanoylglycerol (12-methyl-tridecanoyl, iso-C14) + Glycerol 3-phosphate -> CMP + H+ + Phosphatidylglycerophosphate (12-methyltridecanoyl, iso-C14)  (cytosol)
   Genes: WP_001160187.1 or EC180200_RS09495 or EC180200_RS12240
   MetaNetX MNXR28718

109. isotetradecanoyl-Phosphatidylglycerophosphate phosphohydrolase, EC 3.1.3.27
   H2O + Phosphatidylglycerophosphate (12-methyltridecanoyl, iso-C14) -> Phosphatidylglycerol (12-methyltridecanoyl, iso-C14) + phosphate  (cytosol)
   Genes: (WP_001391104.1 or EC180200_RS03955) or (WP_001256538.1 or EC180200_RS08930)
   MetaNetX MNXR28724

110. isotetradecanoyl-CDPdiacylglycerol-serine O-phosphatidyltransferase, EC 2.7.8.8
   CDP-1,2-diisotetradecanoylglycerol (12-methyl-tridecanoyl, iso-C14) + L-serine -> CMP + H+ + Phosphatidylserine (12-methyl-tridecanoyl, iso-C14)  (cytosol)
   Genes: EC180200_RS15590
   MetaNetX MNXR28685

111. isotetradecanoyl-phosphatidylserine decarboxylase, EC 4.1.1.65
   H+ + Phosphatidylserine (12-methyl-tridecanoyl, iso-C14) -> CO2 + Phosphatidylethanolamine (12-methyl-tridecanoyl, iso-C14)  (cytosol)
   Genes: EC180200_RS24400
   MetaNetX MNXR28691

112. isopentadecanoyl-glycerol-3-phosphate O-acyltransferase, EC 2.3.1.15
   Glycerol 3-phosphate + H+ + fa3coa,Iso-C15:0 CoA Isopentadecanoyl-CoA -> 1-isopentadecanoyl-sn-glycerol 3-phosphate (13-methyl-tetradecanoyl, iso-C15) + CoA  (cytosol)
   Genes: (WP_001272796.1 or EC180200_RS23750) or (EC180200_RS18530 and EC180200_RS07820)
   MetaNetX MNXR28665

113. isopentadecanoyl-1-acylglycerol-3-phosphate O-acyltransferase, EC 2.3.1.51
   1-isopentadecanoyl-sn-glycerol 3-phosphate (13-methyl-tetradecanoyl, iso-C15) + fa3coa,Iso-C15:0 CoA Isopentadecanoyl-CoA -> CoA + H+ + 1,2-diisopentadecanoyl-sn-glycerol 3-phosphate (13-methyl-tetradecanoyl, iso-C15)  (cytosol)
   Genes: WP_000965712.1 or EC180200_RS18315 or WP_001162829.1
   MetaNetX MNXR28674

114. isopentadecanoyl-phosphatidate cytidylyltransferase, EC 2.7.7.41
   CTP + H+ + 1,2-diisopentadecanoyl-sn-glycerol 3-phosphate (13-methyl-tetradecanoyl, iso-C15) -> CDP-1,2-diisopentadecanoylglycerol (13-methyl-tetradecanoyl, iso-C15) + Diphosphate  (cytosol)
   Genes: EC180200_RS02775 or EC180200_RS09500 or WP_000922446.1
   MetaNetX MNXR80504

115. isopentadecanoyl-CDPdiacylglycerolsn-glycerol-3-phosphate 3-phosphatidyltransferase, EC 2.7.8.5
   CDP-1,2-diisopentadecanoylglycerol (13-methyl-tetradecanoyl, iso-C15) + Glycerol 3-phosphate -> CMP + H+ + Phosphatidylglycerophosphate (13-methyltetradecanoyl, iso-C15)  (cytosol)
   Genes: EC180200_RS12240 or EC180200_RS09495 or WP_001160187.1
   MetaNetX MNXR28719

116. isopentadecanoyl-Phosphatidylglycerophosphate phosphohydrolase, EC 3.1.3.27
   H2O + Phosphatidylglycerophosphate (13-methyltetradecanoyl, iso-C15) -> Phosphatidylglycerol (13-methyltetradecanoyl, iso-C15) + phosphate  (cytosol)
   Genes: (WP_001391104.1 or EC180200_RS03955) or (WP_001256538.1 or EC180200_RS08930)
   MetaNetX MNXR28725

117. isopentadecanoyl-CDPdiacylglycerol-serine O-phosphatidyltransferase, EC 2.7.8.8
   CDP-1,2-diisopentadecanoylglycerol (13-methyl-tetradecanoyl, iso-C15) + L-serine -> CMP + H+ + Phosphatidylserine (13-methyl-tetradecanoyl, iso-C15)  (cytosol)
   Genes: EC180200_RS15590
   MetaNetX MNXR28686

118. isopentadecanoyl-phosphatidylserine decarboxylase, EC 4.1.1.65
   H+ + Phosphatidylserine (13-methyl-tetradecanoyl, iso-C15) -> CO2 + Phosphatidylethanolamine (13-methyl-tetradecanoyl, iso-C15)  (cytosol)
   Genes: EC180200_RS24400
   MetaNetX MNXR28692

119. isohexadecanoyl-glycerol-3-phosphate O-acyltransferase, EC 2.3.1.15
   Glycerol 3-phosphate + H+ + fa6coa,Iso-C16:0 CoA Isohexadecanoyl-CoA -> 1-isohexadecanoyl-sn-glycerol 3-phosphate (14-methyl-pentadecanoyl, iso-C16) + CoA  (cytosol)
   Genes: (EC180200_RS23750 or WP_001272796.1) or (EC180200_RS18530 and EC180200_RS07820)
   MetaNetX MNXR28667

120. isohexadecanoyl-1-acylglycerol-3-phosphate O-acyltransferase, EC 2.3.1.51
   1-isohexadecanoyl-sn-glycerol 3-phosphate (14-methyl-pentadecanoyl, iso-C16) + fa6coa,Iso-C16:0 CoA Isohexadecanoyl-CoA -> CoA + H+ + 1,2-diisohexadecanoyl-sn-glycerol 3-phosphate (14-methyl-pentadecanoyl, iso-C16)  (cytosol)
   Genes: WP_001162829.1 or EC180200_RS18315 or WP_000965712.1
   MetaNetX MNXR28676

121. isohexadecanoyl-phosphatidate cytidylyltransferase, EC 2.7.7.41
   CTP + H+ + 1,2-diisohexadecanoyl-sn-glycerol 3-phosphate (14-methyl-pentadecanoyl, iso-C16) -> CDP-1,2-diisohexadecanoylglycerol (14-methyl-pentadecanoyl, iso-C16) + Diphosphate  (cytosol)
   Genes: EC180200_RS09500 or WP_000922446.1 or EC180200_RS02775
   MetaNetX MNXR80506

122. isohexadecanoyl-CDPdiacylglycerolsn-glycerol-3-phosphate 3-phosphatidyltransferase, EC 2.7.8.5
   CDP-1,2-diisohexadecanoylglycerol (14-methyl-pentadecanoyl, iso-C16) + Glycerol 3-phosphate -> CMP + H+ + Phosphatidylglycerophosphate (14-methylpentadecanoyl, iso-C16)  (cytosol)
   Genes: EC180200_RS12240 or EC180200_RS09495 or WP_001160187.1
   MetaNetX MNXR28721

123. isohexadecanoyl-Phosphatidylglycerophosphate phosphohydrolase, EC 3.1.3.27
   H2O + Phosphatidylglycerophosphate (14-methylpentadecanoyl, iso-C16) -> Phosphatidylglycerol (14-methylpentadecanoyl, iso-C16) + phosphate  (cytosol)
   Genes: (WP_001391104.1 or EC180200_RS03955) or (EC180200_RS08930 or WP_001256538.1)
   MetaNetX MNXR28727

124. isohexadecanoyl-CDPdiacylglycerol-serine O-phosphatidyltransferase, EC 2.7.8.8
   CDP-1,2-diisohexadecanoylglycerol (14-methyl-pentadecanoyl, iso-C16) + L-serine -> CMP + H+ + Phosphatidylserine (14-methyl-pentadecanoyl, iso-C16)  (cytosol)
   Genes: EC180200_RS15590
   MetaNetX MNXR28688

125. isohexadecanoyl-phosphatidylserine decarboxylase, EC 4.1.1.65
   H+ + Phosphatidylserine (14-methyl-pentadecanoyl, iso-C16) -> CO2 + Phosphatidylethanolamine (14-methyl-pentadecanoyl, iso-C16)  (cytosol)
   Genes: EC180200_RS24400
   MetaNetX MNXR28694

126. isoheptadecanoyl-glycerol-3-phosphate O-acyltransferase, EC 2.3.1.15
   Glycerol 3-phosphate + fa11coa, Iso-C17:0 CoA Isoheptadecanoyl-CoA -> 1-isoheptadecanoyl-sn-glycerol 3-phosphate (15-methyl-hexadecanoyl, iso-C17) + CoA  (cytosol)
   Genes: (EC180200_RS23750 or WP_001272796.1) or (EC180200_RS07820 and EC180200_RS18530)
   MetaNetX MNXR28662

127. isoheptadecanoyl-1-acylglycerol-3-phosphate O-acyltransferase, EC 2.3.1.51
   1-isoheptadecanoyl-sn-glycerol 3-phosphate (15-methyl-hexadecanoyl, iso-C17) + fa11coa, Iso-C17:0 CoA Isoheptadecanoyl-CoA -> CoA + 1,2-diisoheptadecanoyl-sn-glycerol 3-phosphate (15-methyl-hexadecanoyl, iso-C17)  (cytosol)
   Genes: WP_000965712.1 or EC180200_RS18315 or WP_001162829.1
   MetaNetX MNXR28672

128. isoheptadecanoyl-phosphatidate cytidylyltransferase, EC 2.7.7.41
   CTP + H+ + 1,2-diisoheptadecanoyl-sn-glycerol 3-phosphate (15-methyl-hexadecanoyl, iso-C17) -> CDP-1,2-diisoheptadecanoylglycerol (15-methyl-hexadecanoyl, iso-C17) + Diphosphate  (cytosol)
   Genes: WP_000922446.1 or EC180200_RS09500 or EC180200_RS02775
   MetaNetX MNXR80501

129. isoheptadecanoyl-CDPdiacylglycerolsn-glycerol-3-phosphate 3-phosphatidyltransferase, EC 2.7.8.5
   CDP-1,2-diisoheptadecanoylglycerol (15-methyl-hexadecanoyl, iso-C17) + Glycerol 3-phosphate -> CMP + H+ + Phosphatidylglycerophosphate (15-methyl-hexadecanoyl, iso-C17)  (cytosol)
   Genes: EC180200_RS12240 or EC180200_RS09495 or WP_001160187.1
   MetaNetX MNXR28716

130. isoheptadecanoyl-Phosphatidylglycerophosphate phosphohydrolase, EC 3.1.3.27
   H2O + Phosphatidylglycerophosphate (15-methyl-hexadecanoyl, iso-C17) -> Phosphatidylglycerol (15-methyl-hexadecanoyl, iso-C17) + phosphate  (cytosol)
   Genes: (WP_001391104.1 or EC180200_RS03955) or (WP_001256538.1 or EC180200_RS08930)
   MetaNetX MNXR28722

131. isoheptadecanoyl-CDPdiacylglycerol-serine O-phosphatidyltransferase, EC 2.7.8.8
   CDP-1,2-diisoheptadecanoylglycerol (15-methyl-hexadecanoyl, iso-C17) + L-serine -> CMP + H+ + Phosphatidylserine (15-methyl-hexadecanoyl, iso-C17)  (cytosol)
   Genes: EC180200_RS15590
   MetaNetX MNXR28683

132. isoheptadecanoyl-phosphatidylserine decarboxylase, EC 4.1.1.65
   H+ + Phosphatidylserine (15-methyl-hexadecanoyl, iso-C17) -> CO2 + Phosphatidylethanolamine (15-methyl-hexadecanoyl, iso-C17)  (cytosol)
   Genes: EC180200_RS24400
   MetaNetX MNXR28689

133. Glycerol-3-Phosphate Dehydrogenase (NAD), EC 1.1.1.94
   Glycerol 3-phosphate + NAD+ <-> Dihydroxyacetone phosphate + H+ + NADH  (cytosol)
   Genes: EC180200_RS21390 or EC180200_RS21390
   MetaNetX MNXR2438

134. Alkaline Phosphatase, EC 3.1.3.1
   Dihydroxyacetone phosphate + H2O -> glycerone + phosphate  (cytosol)
   Genes: (EC180200_RS03775 or WP_001351506.1) or WP_000114234.1
   MetaNetX MNXR662

135. Acyl-CoA:glycerone-phosphate O-acyltransferase
   Acyl coenzyme A + Dihydroxyacetone phosphate <-> 1-acylglycerone 3-phosphate(2-) + CoA + H+  (cytosol)
   Genes: WP_001122789.1 or EC180200_RS23575

136. glycerol-3-phosphate dehydrogenase (NADP), EC 1.1.1.94
   Glycerol 3-phosphate + NADP+ -> Dihydroxyacetone phosphate + H+ + NADPH  (cytosol)
   Genes: EC180200_RS21390 or EC180200_RS21390
   Rhea 11099; KEGG R00844; MetaNetX MNXR99877

137. glycerol-3-phosphate dehydrogenase (ubiquinone-8), EC 1.1.99.5
   Glycerol 3-phosphate + Ubiquinone-8 -> Dihydroxyacetone phosphate + Ubiquinol-8  (cytosol)
   Genes: WP_000448140.1
   MetaNetX MNXR69074

138. glycerol-3-phosphate dehydrogenase (menaquinone-8), EC 1.1.99.5
   Glycerol 3-phosphate + Menaquinone 8 -> Dihydroxyacetone phosphate + Menaquinol 8  (cytosol)
   Genes: EC180200_RS20210 or ((EC180200_RS13860 or WP_001209921.1) and (EC180200_RS13855 or WP_000857257.1))
   MetaNetX MNXR26706

139. glycerol-3-phosphate dehydrogenase (demethylmenaquinone-8), EC 1.1.99.5
   2-Demethylmenaquinone 8 + Glycerol 3-phosphate -> 2-Demethylmenaquinol 8 + Dihydroxyacetone phosphate  (cytosol)
   Genes: EC180200_RS20210 or ((EC180200_RS13855 or WP_000857257.1) and (EC180200_RS13860 or WP_001209921.1))
   MetaNetX MNXR69075

140. glycerol 3 phosphate dehydrogenase FAD irreversible
   FAD + Glycerol 3-phosphate -> Dihydroxyacetone phosphate + FADH2  (cytosol)
   Genes: (WP_001209921.1 or EC180200_RS13860) or EC180200_RS20210 or (EC180200_RS13855 or WP_000857257.1) or WP_000448140.1

141. Phosphatidylserine syntase (n-C14:0), EC 2.7.8.8
   CDP-1,2-ditetradecanoylglycerol + L-serine -> CMP + H+ + phosphatidylserine (ditetradecanoyl, n-C14:0)  (cytosol)
   Genes: EC180200_RS15590
   MetaNetX MNXR69813

142. Phosphatidylserine decarboxylase (n-C14:0), EC 4.1.1.65
   H+ + phosphatidylserine (ditetradecanoyl, n-C14:0) -> CO2 + phosphatidylethanolamine (ditetradecanoyl, n-C14:0)  (cytosol)
   Genes: EC180200_RS24400
   MetaNetX MNXR69802

143. N-Acyl-L-amino-acid amidohydrolase
   N-Acyl-L-amino acid + H2O <-> R total + H+ + L-2-Amino acid  (cytosol)
   Genes: WP_001277801.1

144. 6-carboxyhexanoate-CoA ligase, EC 6.2.1.14
   ATP + CoA + Pimelate -> AMP + Pimeloyl-CoA + Diphosphate  (cytosol)
   MetaNetX MNXR1141

145. diacylglycerol kinase (n-C12:0), EC 2.7.1.107
   1,2-Diacyl-sn-glycerol (didodecanoyl, n-C12:0) + ATP -> ADP + H+ + 1,2-didodecanoyl-sn-glycerol 3-phosphate  (cytosol)
   Genes: EC180200_RS23755 or WP_000002907.1
   MetaNetX MNXR94179

146. diacylglycerol kinase (n-C14:0), EC 2.7.1.107
   1,2-Diacyl-sn-glycerol (ditetradecanoyl, n-C14:0) + ATP -> ADP + H+ + 1,2-ditetradecanoyl-sn-glycerol 3-phosphate  (cytosol)
   Genes: WP_000002907.1 or EC180200_RS23755
   MetaNetX MNXR94180

147. diacylglycerol kinase (n-C14:1), EC 2.7.1.107
   1,2-Diacyl-sn-glycerol (ditetradec-7-enoyl, n-C14:1) + ATP -> ADP + H+ + 1,2-ditetradec-7-enoyl-sn-glycerol 3-phosphate  (cytosol)
   Genes: WP_000002907.1 or EC180200_RS23755
   MetaNetX MNXR94181

148. diacylglycerol kinase (n-C16:0), EC 2.7.1.107
   1,2-Diacyl-sn-glycerol (dihexadecanoyl, n-C16:0) + ATP -> ADP + H+ + 1,2-dihexadecanoyl-sn-glycerol 3-phosphate  (cytosol)
   Genes: WP_000002907.1 or EC180200_RS23755
   MetaNetX MNXR82117

149. diacylglycerol kinase (n-C16:1), EC 2.7.1.107
   1,2-Diacyl-sn-glycerol (dihexadec-9-enoyl, n-C16:1) + ATP -> ADP + H+ + 1,2-dihexadec-9-enoyl-sn-glycerol 3-phosphate  (cytosol)
   Genes: EC180200_RS23755 or WP_000002907.1
   MetaNetX MNXR94182

150. diacylglycerol kinase (n-C18:0), EC 2.7.1.107
   1,2-Diacyl-sn-glycerol (dioctadecanoyl, n-C18:0) + ATP -> ADP + H+ + 1,2-dioctadecanoyl-sn-glycerol 3-phosphate  (cytosol)
   Genes: EC180200_RS23755 or WP_000002907.1
   MetaNetX MNXR94183

151. diacylglycerol kinase (n-C18:1), EC 2.7.1.107
   1,2-Diacyl-sn-glycerol (dioctadec-11-enoyl, n-C18:1) + ATP -> ADP + H+ + 1,2-dioctadec-11-enoyl-sn-glycerol 3-phosphate  (cytosol)
   Genes: WP_000002907.1 or EC180200_RS23755
   MetaNetX MNXR94184

152. Ethanolamine-Phosphate Cytidylyltransferase, EC 2.7.7.14
   (2-Aminoethyl)phosphonate + CTP + H+ -> CMP-2-aminoethylphosphonate + Diphosphate  (cytosol)
   Genes: EC180200_RS05050

153. Glycerophosphodiester Phosphodiesterase (Glycerophosphocholine), EC 3.1.4.2, 3.1.4.46
   sn-Glycero-3-phosphocholine + H2O -> Choline + Glycerol 3-phosphate + H+  (cytosol)
   Genes: (EC180200_RS20325 or WP_000779084.1 or WP_000073590.1) or EC180200_RS13845
   Rhea 16064; KEGG R01030; MetaNetX MNXR100410

154. Choline dehydrogenase (NADP)
   Choline + NADP+ <-> betaine aldehyde + H+ + NADPH  (cytosol)
   Genes: EC180200_RS21265 or EC180200_RS24960 or EC180200_RS20775 or EC180200_RS03485 or WP_001349988.1 or EC180200_RS08725 or WP_000737340.1

155. Phosphatidylcholine:Sterol O-Acyltransferase, EC 2.3.1.43
   cholesterol + Phosphatidylcholine -> lysophosphatidylcholine + cholesterol ester  (cytosol)
   Genes: EC180200_RS05735 or WP_000118864.1 or WP_000524966.1
   Rhea 21207; KEGG R02114

156. Lysolecithin 2,3-acylmutase
   2-Acyl-Sn-Glycero-3-Phosphocholine <-> lysophosphatidylcholine  (cytosol)
   Genes: EC180200_RS19165 or WP_000071134.1

157. anteisoheptadecanoyl-Diacylglycerol kinase, EC 2.7.1.107
   1,2-Dianteisoheptadecanoyl-sn-glycerol + ATP -> ADP + H+ + 1,2-dianteisoheptadecanoyl-sn-glycerol 3-phosphate (14-methyl-hexadecanoyl, anteiso-C17)  (cytosol)
   Genes: EC180200_RS23755 or WP_000002907.1
   MetaNetX MNXR28711

158. anteisopentadecanoyl-Diacylglycerol kinase, EC 2.7.1.107
   1,2-Dianteisopentadecanoyl-sn-glycerol + ATP -> ADP + H+ + 1,2-dianteisopentadecanoyl-sn-glycerol 3-phosphate (12-methyl-tetradecanoyl, anteiso-C15)  (cytosol)
   Genes: WP_000002907.1 or EC180200_RS23755
   MetaNetX MNXR28714

159. isoheptadecanoyl-Diacylglycerol kinase, EC 2.7.1.107
   1,2-Diisoheptadecanoyl-sn-glycerol + ATP -> ADP + H+ + 1,2-diisoheptadecanoyl-sn-glycerol 3-phosphate (15-methyl-hexadecanoyl, iso-C17)  (cytosol)
   Genes: WP_000002907.1 or EC180200_RS23755
   MetaNetX MNXR28710

160. isohexadecanoyl-Diacylglycerol kinase, EC 2.7.1.107
   1,2-Diisohexadecanoyl-sn-glycerol + ATP -> ADP + H+ + 1,2-diisohexadecanoyl-sn-glycerol 3-phosphate (14-methyl-pentadecanoyl, iso-C16)  (cytosol)
   Genes: WP_000002907.1 or EC180200_RS23755
   MetaNetX MNXR28715

161. isopentadecanoyl-Diacylglycerol kinase, EC 2.7.1.107
   1,2-Diisopentadecanoyl-sn-glycerol + ATP -> ADP + H+ + 1,2-diisopentadecanoyl-sn-glycerol 3-phosphate (13-methyl-tetradecanoyl, iso-C15)  (cytosol)
   Genes: WP_000002907.1 or EC180200_RS23755
   MetaNetX MNXR28713

162. isotetradecanoyl-Diacylglycerol kinase, EC 2.7.1.107
   1,2-Diisotetradecanoyl-sn-glycerol + ATP -> ADP + H+ + 1,2-diisotetradecanoyl-sn-glycerol 3-phosphate (12-methyl-tridecanoyl, iso-C14)  (cytosol)
   Genes: WP_000002907.1 or EC180200_RS23755
   MetaNetX MNXR28712

163. Lysophospholipase L1 (2-acylglycerophosphoethanolamine, n-C12:0), EC 3.1.1.5
   1-Acyl-sn-glycero-3-phosphoethanolamine (n-C12:0) + H2O -> laurate + sn-Glycero-3-phosphoethanolamine + H+  (cytosol)
   Genes: WP_000487654.1 or EC180200_RS22580
   MetaNetX MNXR94194

164. Glycerophosphodiester phosphodiesterase (Glycerophosphoethanolamine), EC 3.1.4.46
   sn-Glycero-3-phosphoethanolamine + H2O -> Ethanolamine + Glycerol 3-phosphate + H+  (cytosol)
   Genes: (WP_000779084.1 or EC180200_RS20325 or WP_000073590.1) or EC180200_RS13845
   MetaNetX MNXR2803

165. Lysophospholipase L1 (2-acylglycerophosphoethanolamine, n-C14:0), EC 3.1.1.5
   1-Acyl-sn-glycero-3-phosphoethanolamine (n-C14:0) + H2O -> sn-Glycero-3-phosphoethanolamine + H+ + tetradecanoate (n-C14:0)  (cytosol)
   Genes: EC180200_RS22580 or WP_000487654.1
   MetaNetX MNXR3277

166. Lysophospholipase L1 (2-acylglycerophosphoethanolamine, n-C14:1), EC 3.1.1.5
   1-Acyl-sn-glycero-3-phosphoethanolamine (n-C14:1) + H2O -> sn-Glycero-3-phosphoethanolamine + H+ + tetradecenoate (n-C14:1)  (cytosol)
   Genes: EC180200_RS22580 or WP_000487654.1
   MetaNetX MNXR94195

167. Lysophospholipase L1 (2-acylglycerophosphoethanolamine, n-C16:0), EC 3.1.1.5
   1-Acyl-sn-glycero-3-phosphoethanolamine (n-C16:0) + H2O -> sn-Glycero-3-phosphoethanolamine + H+ + Hexadecanoate (n-C16:0)  (cytosol)
   Genes: EC180200_RS22580 or WP_000487654.1
   MetaNetX MNXR3279

168. Lysophospholipase L1 (2-acylglycerophosphoethanolamine, n-C16:1), EC 3.1.1.5
   1-Acyl-sn-glycero-3-phosphoethanolamine (n-C16:1) + H2O -> sn-Glycero-3-phosphoethanolamine + H+ + Hexadecenoate (n-C16:1)  (cytosol)
   Genes: EC180200_RS22580 or WP_000487654.1
   MetaNetX MNXR94196

169. Lysophospholipase L1 (2-acylglycerophosphoethanolamine, n-C18:0), EC 3.1.1.5
   1-Acyl-sn-glycero-3-phosphoethanolamine (n-C18:0) + H2O -> sn-Glycero-3-phosphoethanolamine + H+ + octadecanoate (n-C18:0)  (cytosol)
   Genes: EC180200_RS22580 or WP_000487654.1
   MetaNetX MNXR80382

170. Lysophospholipase L1 (2-acylglycerophosphoethanolamine, n-C18:1), EC 3.1.1.5
   1-Acyl-sn-glycero-3-phosphoethanolamine (n-C18:1) + H2O -> sn-Glycero-3-phosphoethanolamine + H+ + octadecenoate (n-C18:1)  (cytosol)
   Genes: EC180200_RS22580 or WP_000487654.1
   MetaNetX MNXR80383

171. Lysophospholipase L1 (2-acylglycerophosphoglycerol, n-C12:0), EC 3.1.1.5
   1-Acyl-sn-glycero-3-phosphoglycerol (n-C12:0) + H2O -> laurate + Glycerophosphoglycerol + H+  (cytosol)
   Genes: WP_000487654.1 or EC180200_RS22580
   MetaNetX MNXR94197

172. Glycerophosphodiester phosphodiesterase (Glycerophosphoglycerol), EC 3.1.4.46
   Glycerophosphoglycerol + H2O -> Glycerol 3-phosphate + Glycerol + H+  (cytosol)
   Genes: (WP_000073590.1 or EC180200_RS20325 or WP_000779084.1) or EC180200_RS13845
   MetaNetX MNXR69183

173. Lysophospholipase L1 (2-acylglycerophosphoglycerol, n-C14:0), EC 3.1.1.5
   1-Acyl-sn-glycero-3-phosphoglycerol (n-C14:0) + H2O -> Glycerophosphoglycerol + H+ + tetradecanoate (n-C14:0)  (cytosol)
   Genes: WP_000487654.1 or EC180200_RS22580
   MetaNetX MNXR94198

174. Lysophospholipase L1 (2-acylglycerophosphoglycerol, n-C14:1), EC 3.1.1.5
   1-Acyl-sn-glycero-3-phosphoglycerol (n-C14:1) + H2O -> Glycerophosphoglycerol + H+ + tetradecenoate (n-C14:1)  (cytosol)
   Genes: WP_000487654.1 or EC180200_RS22580
   MetaNetX MNXR94199

175. Lysophospholipase L1 (2-acylglycerophosphoglycerol, n-C16:0), EC 3.1.1.5
   1-Acyl-sn-glycero-3-phosphoglycerol (n-C16:0) + H2O -> Glycerophosphoglycerol + H+ + Hexadecanoate (n-C16:0)  (cytosol)
   Genes: EC180200_RS22580 or WP_000487654.1
   MetaNetX MNXR94200

176. Lysophospholipase L1 (2-acylglycerophosphoglycerol, n-C16:1), EC 3.1.1.5
   1-Acyl-sn-glycero-3-phosphoglycerol (n-C16:1) + H2O -> Glycerophosphoglycerol + H+ + Hexadecenoate (n-C16:1)  (cytosol)
   Genes: EC180200_RS22580 or WP_000487654.1
   MetaNetX MNXR94201

177. Lysophospholipase L1 (2-acylglycerophosphoglycerol, n-C18:0), EC 3.1.1.5
   1-Acyl-sn-glycero-3-phosphoglycerol (n-C18:0) + H2O -> Glycerophosphoglycerol + H+ + octadecanoate (n-C18:0)  (cytosol)
   Genes: WP_000487654.1 or EC180200_RS22580
   MetaNetX MNXR94202

178. Lysophospholipase L1 (2-acylglycerophosphoglycerol, n-C18:1), EC 3.1.1.5
   1-Acyl-sn-glycero-3-phosphoglycerol (n-C18:1) + H2O -> Glycerophosphoglycerol + H+ + octadecenoate (n-C18:1)  (cytosol)
   Genes: EC180200_RS22580 or WP_000487654.1
   MetaNetX MNXR69346

179. Lysophospholipase L2 (2-acylglycerophosphotidate, n-C12:0), EC 3.1.1.5
   2-dodecanoyl-sn-glycerol 3-phosphate + H2O -> laurate + Glycerol 3-phosphate + 2 H+  (cytosol)
   Genes: EC180200_RS22580 or WP_000487654.1
   MetaNetX MNXR69347

180. Lysophospholipase L2 (2-acylglycerophosphotidate, n-C14:0), EC 3.1.1.5
   2-tetradecanoyl-sn-glycerol 3-phosphate + H2O -> Glycerol 3-phosphate + 2 H+ + tetradecanoate (n-C14:0)  (cytosol)
   Genes: WP_000487654.1 or EC180200_RS22580
   MetaNetX MNXR69348

181. Lysophospholipase L2 (2-acylglycerophosphotidate, n-C14:1), EC 3.1.1.5
   2-tetradec-7-enoyl-sn-glycerol 3-phosphate + H2O -> Glycerol 3-phosphate + 2 H+ + tetradecenoate (n-C14:1)  (cytosol)
   Genes: EC180200_RS22580 or WP_000487654.1
   MetaNetX MNXR69349

182. Lysophospholipase L2 (2-acylglycerophosphotidate, n-C16:0), EC 3.1.1.5
   2-hexadecanoyl-sn-glycerol 3-phosphate + H2O -> Glycerol 3-phosphate + 2 H+ + Hexadecanoate (n-C16:0)  (cytosol)
   Genes: EC180200_RS22580 or WP_000487654.1
   MetaNetX MNXR83224

183. Lysophospholipase L2 (2-acylglycerophosphotidate, n-C16:1), EC 3.1.1.5
   2-hexadec-9-enoyl-sn-glycerol 3-phosphate + H2O -> Glycerol 3-phosphate + 2 H+ + Hexadecenoate (n-C16:1)  (cytosol)
   Genes: EC180200_RS22580 or WP_000487654.1
   MetaNetX MNXR80385

184. Lysophospholipase L2 (2-acylglycerophosphotidate, n-C18:0), EC 3.1.1.5
   2-octadecanoyl-sn-glycerol 3-phosphate + H2O -> Glycerol 3-phosphate + 2 H+ + octadecanoate (n-C18:0)  (cytosol)
   Genes: WP_000487654.1 or EC180200_RS22580
   MetaNetX MNXR83225

185. Lysophospholipase L2 (2-acylglycerophosphotidate, n-C18:1), EC 3.1.1.5
   2-octadec-11-enoyl-sn-glycerol 3-phosphate + H2O -> Glycerol 3-phosphate + 2 H+ + octadecenoate (n-C18:1)  (cytosol)
   Genes: WP_000487654.1 or EC180200_RS22580
   MetaNetX MNXR69352

186. Lysophospholipase L2 (2-acylglycerophosphoethanolamine, n-C12:0), EC 3.1.1.5
   2-Acyl-sn-glycero-3-phosphoethanolamine (n-C12:0) + H2O -> laurate + sn-Glycero-3-phosphoethanolamine + H+  (cytosol)
   Genes: WP_000487654.1 or EC180200_RS22580
   MetaNetX MNXR94217

187. Lysophospholipase L2 (2-acylglycerophosphoethanolamine, n-C14:0), EC 3.1.1.5
   2-Acyl-sn-glycero-3-phosphoethanolamine (n-C14:0) + H2O -> sn-Glycero-3-phosphoethanolamine + H+ + tetradecanoate (n-C14:0)  (cytosol)
   Genes: WP_000487654.1 or EC180200_RS22580
   MetaNetX MNXR3312

188. Lysophospholipase L2 (2-acylglycerophosphoethanolamine, n-C14:1), EC 3.1.1.5
   2-Acyl-sn-glycero-3-phosphoethanolamine (n-C14:1) + H2O -> sn-Glycero-3-phosphoethanolamine + H+ + tetradecenoate (n-C14:1)  (cytosol)
   Genes: WP_000487654.1 or EC180200_RS22580
   MetaNetX MNXR94218

189. Lysophospholipase L2 (2-acylglycerophosphoethanolamine, n-C16:0), EC 3.1.1.5
   2-Acyl-sn-glycero-3-phosphoethanolamine (n-C16:0) + H2O -> sn-Glycero-3-phosphoethanolamine + H+ + Hexadecanoate (n-C16:0)  (cytosol)
   Genes: EC180200_RS22580 or WP_000487654.1
   MetaNetX MNXR69370

190. Lysophospholipase L2 (2-acylglycerophosphoethanolamine, n-C16:1), EC 3.1.1.5
   2-Acyl-sn-glycero-3-phosphoethanolamine (n-C16:1) + H2O -> sn-Glycero-3-phosphoethanolamine + H+ + Hexadecenoate (n-C16:1)  (cytosol)
   Genes: WP_000487654.1 or EC180200_RS22580
   MetaNetX MNXR94219

191. Lysophospholipase L2 (2-acylglycerophosphoethanolamine, n-C18:0), EC 3.1.1.5
   2-Acyl-sn-glycero-3-phosphoethanolamine (n-C18:0) + H2O -> sn-Glycero-3-phosphoethanolamine + H+ + octadecanoate (n-C18:0)  (cytosol)
   Genes: EC180200_RS22580 or WP_000487654.1
   MetaNetX MNXR69371

192. Lysophospholipase L2 (2-acylglycerophosphoethanolamine, n-C18:1), EC 3.1.1.5
   2-Acyl-sn-glycero-3-phosphoethanolamine (n-C18:1) + H2O -> sn-Glycero-3-phosphoethanolamine + H+ + octadecenoate (n-C18:1)  (cytosol)
   Genes: EC180200_RS22580 or WP_000487654.1
   MetaNetX MNXR94220

193. Lysophospholipase L2 (2-acylglycerophosphoglycerol, n-C12:0), EC 3.1.1.5
   2-Acyl-sn-glycero-3-phosphoglycerol (n-C12:0) + H2O -> laurate + Glycerophosphoglycerol + H+  (cytosol)
   Genes: WP_000487654.1 or EC180200_RS22580
   MetaNetX MNXR94221

194. Lysophospholipase L2 (2-acylglycerophosphoglycerol, n-C14:0), EC 3.1.1.5
   2-Acyl-sn-glycero-3-phosphoglycerol (n-C14:0) + H2O -> Glycerophosphoglycerol + H+ + tetradecanoate (n-C14:0)  (cytosol)
   Genes: WP_000487654.1 or EC180200_RS22580
   MetaNetX MNXR94222

195. Lysophospholipase L2 (2-acylglycerophosphoglycerol, n-C14:1), EC 3.1.1.5
   2-Acyl-sn-glycero-3-phosphoglycerol (n-C14:1) + H2O -> Glycerophosphoglycerol + H+ + tetradecenoate (n-C14:1)  (cytosol)
   Genes: WP_000487654.1 or EC180200_RS22580
   MetaNetX MNXR94223

196. Lysophospholipase L2 (2-acylglycerophosphoglycerol, n-C16:0), EC 3.1.1.5
   2-Acyl-sn-glycero-3-phosphoglycerol (n-C16:0) + H2O -> Glycerophosphoglycerol + H+ + Hexadecanoate (n-C16:0)  (cytosol)
   Genes: WP_000487654.1 or EC180200_RS22580
   MetaNetX MNXR94224

197. Lysophospholipase L2 (2-acylglycerophosphoglycerol, n-C16:1), EC 3.1.1.5
   2-Acyl-sn-glycero-3-phosphoglycerol (n-C16:1) + H2O -> Glycerophosphoglycerol + H+ + Hexadecenoate (n-C16:1)  (cytosol)
   Genes: WP_000487654.1 or EC180200_RS22580
   MetaNetX MNXR94225

198. Lysophospholipase L2 (2-acylglycerophosphoglycerol, n-C18:0), EC 3.1.1.5
   2-Acyl-sn-glycero-3-phosphoglycerol (n-C18:0) + H2O -> Glycerophosphoglycerol + H+ + octadecanoate (n-C18:0)  (cytosol)
   Genes: EC180200_RS22580 or WP_000487654.1
   MetaNetX MNXR94226

199. Lysophospholipase L2 (2-acylglycerophosphoglycerol, n-C18:1), EC 3.1.1.5
   2-Acyl-sn-glycero-3-phosphoglycerol (n-C18:1) + H2O -> Glycerophosphoglycerol + H+ + octadecenoate (n-C18:1)  (cytosol)
   Genes: WP_000487654.1 or EC180200_RS22580
   MetaNetX MNXR94227

200. Serine-phosphoethanolamine ethanolaminephosphohydrolase
   H2O + Serine phosphoethanolamine <-> O-phosphonatoethanaminium(1-) + H+ + L-serine  (cytosol)
   Genes: EC180200_RS18380

201. Phosphoethanolamine Cytidyltransferase, EC 2.7.7.14
   CTP + O-phosphonatoethanaminium(1-) + H+ -> CDP-ethanolamine(1-) + Diphosphate  (cytosol)
   Genes: EC180200_RS05050
   Rhea 24595; KEGG R02038; MetaNetX MNXR102498

202. Alkyl Acylglycerol Phosphoethanolamine Transferase
   1-alkyl 2-acylglycerol + CDP-ethanolamine(1-) + H+ -> 1-alkyl 2-acylglycerol 3-phosphoethanolamine + CMP + H2O  (cytosol)
   Genes: EC180200_RS02335 or WP_000964131.1

203. S-Adenosyl-L-Methionine:Ethanolamine-Phosphate N-Methyltransferase, EC 2.1.1.103
   S-Adenosyl-L-methionine + O-phosphonatoethanaminium(1-) <-> N-methylethanolaminium phosphate(1-) + S-Adenosyl-L-homocysteine + H+  (cytosol)
   Genes: WP_001296983.1
   KEGG R02037; MetaNetX MNXR105345

204. CTP:N-methylethanolamine-phosphate cytidylyltransferase
   N-methylethanolaminium phosphate(1-) + CTP + H+ <-> CDP-N-methylethanolamine + Diphosphate  (cytosol)
   Genes: WP_000246138.1 or EC180200_RS16250